Glycerophospholipid metabolism in Yarrowia lipolytica
Subsystem of Genome-scale model of Yarrowia lipolytica W29 (Wheeldon-Lab/iyali26_gem), a genome-scale metabolic model of Yarrowia lipolytica. It holds 46 reactions and 30 genes.

1. ethanolamine kinase (R293), EC 2.7.1.82
   ATP + ethanolamine → H+_p+1 + ADP + O-phosphoethanolamine  (cytoplasm)
   Genes: YALI1_E20159g [YALI1E20159g]

2. choline phosphate cytididyltransferase (R213), EC 2.7.7.15
   H+_p+1 + choline phosphate + CTP → diphosphate + CDP-choline  (cytoplasm)
   Genes: YALI1_D22834g [YALI1D22834g]

3. glycerol-3-phosphate dehydrogenase (NAD) (R348), EC 1.1.1.8
   3 H+_p+1 + NADH + dihydroxyacetone phosphate → NAD + glycerol 3-phosphate  (cytoplasm)
   Genes: YALI1_B04433g [YALI1B04433g]

4. phosphoethanolamine cytidyltransferase (R635), EC 2.7.7.14
   H+_p+1 + CTP + O-phosphoethanolamine → diphosphate + CDP-ethanolamine  (cytoplasm)
   Genes: YALI1_C08197g [YALI1C08197g]

5. glycerol-3-phosphate/dihydroxyacetone phosphate acyltransferase (R350), EC 2.3.1.42
   acyl-CoA + dihydroxyacetone phosphate → CoA + acylglycerone phosphate  (endosomal membrane)
   Genes: YALI1_C00230g [YALI1C00230g]

6. glycerol-3-phosphate/dihydroxyacetone phosphate acyltransferase (R351), EC 2.3.1.42
   acyl-CoA + dihydroxyacetone phosphate → acylglycerone phosphate + CoA  (lipid particle)
   Genes: YALI1_C00230g [YALI1C00230g]

7. acyldihydroxyacetonephosphate reductase (R1902)
   acylglycerone phosphate + H+_p+1 + NADPH ⇌ 1-acyl-sn-glycerol 3-phosphate + NADP(+)  (lipid particle)

8. glycerol-3-phosphate/dihydroxyacetone phosphate acyltransferase (R352), EC 2.3.1.15
   acyl-CoA + glycerol 3-phosphate → CoA + 1-acyl-sn-glycerol 3-phosphate  (endosomal membrane)
   Genes: YALI1_C00230g [YALI1C00230g] Closed in the default model.

9. glycerophosphodiester phosphodiesterase (glycerophosphocholine) (R354), EC 3.1.4.46
   H2O + sn-glycero-3-phosphocholine → H+_p+1 + choline + glycerol 3-phosphate  (cytoplasm)
   Genes: YALI1_E38859g [YALI1E38859g]

10. choline kinase (R212), EC 2.7.1.32
   ATP + choline → H+_p+1 + ADP + choline phosphate  (cytoplasm)
   Genes: YALI1_E20159g [YALI1E20159g]

11. phosphatidylserine decarboxylase (R630), EC 4.1.1.65
   H+_p+1 + phosphatidyl-L-serine → CO2 + phosphatidylethanolamine  (Golgi membrane)
   Genes: YALI1_D04432g [YALI1D04432g]

12. phosphatidylserine decarboxylase (R631), EC 4.1.1.65
   H+_p+1 + phosphatidyl-L-serine → CO2 + phosphatidylethanolamine  (vacuolar membrane)
   Genes: YALI1_D04432g [YALI1D04432g]

13. choline/ethanolaminephosphotransferase (R1725), EC 2.7.8.1
   CDP-ethanolamine + diglyceride → H+_p+1 + CMP + phosphatidylethanolamine  (endosomal membrane)
   Genes: YALI1_C15420g [YALI1C15420g] Closed in the default model.

14. PE diacylglycerol acyltransferase (R1728)
   phosphatidylethanolamine + diglyceride ⇌ triglyceride + 1-acylglycerophosphoethanolamine  (endosomal membrane)
   Genes: YALI1_E20049g [YALI1E20049g]

15. phosphatidylethanolamine methyltransferase (R1835), EC 2.1.1.17
   S-adenosyl-L-methionine + phosphatidylethanolamine → H+_p+1 + S-adenosyl-L-homocysteine + phosphatidyl-N-methylethanolamine  (endosomal membrane)
   Genes: YALI1_E07347g [YALI1E07347g]

16. phospholipid methyltransferase (R1845), EC 2.1.1.71
   S-adenosyl-L-methionine + phosphatidyl-N-methylethanolamine → H+_p+1 + S-adenosyl-L-homocysteine + phosphatidyl-N,N-dimethylethanolamine  (endosomal membrane)
   Genes: YALI1_E15432g [YALI1E15432g]

17. phospholipid methyltransferase (R1844), EC 2.1.1.71
   S-adenosyl-L-methionine + phosphatidyl-N,N-dimethylethanolamine → H+_p+1 + S-adenosyl-L-homocysteine + phosphatidylcholine  (endosomal membrane)
   Genes: YALI1_E15432g [YALI1E15432g]

18. PC phospholipase B (R1730), EC 3.1.1.5
   H2O + phosphatidylcholine → H+_p+1 + 1-acylglycerophosphocholine + fatty acid  (endosomal membrane)
   Genes: YALI1_B14733g [YALI1B14733g]

19. LPC phospholipase B (R1731), EC 3.1.1.5
   H2O + 1-acylglycerophosphocholine → H+_p+1 + sn-glycero-3-phosphocholine + fatty acid  (endosomal membrane)
   Genes: YALI1_B14733g [YALI1B14733g]

20. CDP-diacylglycerol synthase (R196), EC 2.7.7.41
   CTP + H+_p+1 + phosphatidate ⇌ CDP-diacylglycerol + diphosphate  (endosomal membrane)
   Genes: YALI1_E17431g [YALI1E17431g]

21. phosphatidylinositol synthase (R1839), EC 2.7.8.11
   CDP-diacylglycerol + myo-inositol → H+_p+1 + CMP + 1-phosphatidyl-1D-myo-inositol  (endosomal membrane)
   Genes: YALI1_F27002g [YALI1F27002g]

22. PS synthase (R1841), EC 2.7.8.8
   CDP-diacylglycerol + L-serine → H+_p+1 + CMP + phosphatidyl-L-serine  (endosomal membrane)
   Genes: YALI1_D10930g [YALI1D10930g]

23. Phosphatidyl-N-methylethanolamine N-methyltransferase, yeast-specific (R2187)
   S-adenosyl-L-methionine [cytoplasm] + 0.01 phosphatidyl-N,N-dimethylethanolamine [endosomal membrane] → H+_p+1 [cytoplasm] + S-adenosyl-L-homocysteine [cytoplasm] + 0.01 phosphatidylcholine [cytoplasm]
   Genes: COBRAProtein1034 [YALI0E12442g]

24. cholinephosphotransferase (R1726), EC 2.7.8.2
   CDP-choline + diglyceride → H+_p+1 + CMP + phosphatidylcholine  (endosomal membrane)
   Genes: YALI1_C15420g [YALI1C15420g] Closed in the default model.

25. PC phospholipase B (R1732)
   H2O + phosphatidylcholine → H+_p+1 + 1-acylglycerophosphocholine + fatty acid  (endosome)
   Genes: YALI1_E19263g [YALI1E19263g] or YALI1_D10495g [YALI1D10495g] or YALI1_B02733g [YALI1B02733g] or YALI1_E26513g [YALI1E26513g]

26. LPC phospholipase B (R1733)
   H2O + 1-acylglycerophosphocholine → H+_p+1 + sn-glycero-3-phosphocholine + fatty acid  (endosome)
   Genes: YALI1_E19263g [YALI1E19263g] or YALI1_D10495g [YALI1D10495g] or YALI1_B02733g [YALI1B02733g] or YALI1_E26513g [YALI1E26513g]

27. PE phospholipase B (R1734)
   H2O + phosphatidylethanolamine → H+_p+1 + fatty acid + 1-acylglycerophosphoethanolamine  (endosome)
   Genes: YALI1_E19263g [YALI1E19263g] or YALI1_D10495g [YALI1D10495g] or YALI1_B02733g [YALI1B02733g] or YALI1_E26513g [YALI1E26513g]

28. LPE phospholipase B (R1735)
   H2O + 1-acylglycerophosphoethanolamine → H+_p+1 + fatty acid + sn-glycero-3-phosphoethanolamine  (endosome)
   Genes: YALI1_E19263g [YALI1E19263g] or YALI1_D10495g [YALI1D10495g] or YALI1_B02733g [YALI1B02733g] or YALI1_E26513g [YALI1E26513g]

29. PS phospholipase B (R1736)
   H2O + phosphatidyl-L-serine → H+_p+1 + fatty acid + 1-acylglycerophosphoserine  (endosome)
   Genes: YALI1_E19263g [YALI1E19263g] or YALI1_D10495g [YALI1D10495g] or YALI1_B02733g [YALI1B02733g] or YALI1_E26513g [YALI1E26513g]

30. LPS phospholipase B (R1737)
   H2O + 1-acylglycerophosphoserine → H+_p+1 + fatty acid + sn-glycero-3-phosphoserine  (endosome)
   Genes: YALI1_E19263g [YALI1E19263g] or YALI1_D10495g [YALI1D10495g] or YALI1_B02733g [YALI1B02733g] or YALI1_E26513g [YALI1E26513g]

31. LPI phospholipase B (R1739)
   H2O + 1-acylglycerophosphoinositol → H+_p+1 + 1-(sn-glycero-3-phospho)-1D-myo-inositol + fatty acid  (endosome)
   Genes: YALI1_E19263g [YALI1E19263g] or YALI1_D10495g [YALI1D10495g] or YALI1_B02733g [YALI1B02733g] or YALI1_E26513g [YALI1E26513g]

32. PC phospholipase D (R1743), EC 3.1.4.4
   H2O + phosphatidylcholine → H+_p+1 + choline + phosphatidate  (endosome)
   Genes: YALI1_E22633g [YALI1E22633g]

33. phospholipase D (R1842)
   H2O + phosphatidylcholine → H+_p+1 + choline + phosphatidate  (endosome)
   Genes: YALI1_E22633g [YALI1E22633g]

34. ATP:ethanolamine O-phosphotransferase (R2080)
   ATP + ethanolamine → H+_p+1 + ADP + O-phosphoethanolamine  (cytoplasm)
   Genes: YALI1_B12742g [YALI1B12742g]

35. CDP-diacylglycerol synthase (R197), EC 2.7.7.41
   CTP + H+_p+1 + phosphatidate ⇌ CDP-diacylglycerol + diphosphate  (mitochondrial membrane)
   Genes: YALI1_E17431g [YALI1E17431g]

36. cardiolipin synthase (R1721), EC 2.7.8.-
   CDP-diacylglycerol + phosphatidylglycerol → H+_p+1 + CMP + cardiolipin  (mitochondrial membrane)
   Genes: YALI1_F31283g [YALI1F31283g]

37. CL phospholipase (R1723)
   H2O + cardiolipin → H+_p+1 + monolysocardiolipin + fatty acid  (mitochondrial membrane)
   Genes: YALI1_D22083g [YALI1D22083g]

38. MLCL:PC acyltransferase (R1724)
   phosphatidylcholine + monolysocardiolipin ⇌ 1-acylglycerophosphocholine + cardiolipin  (mitochondrial membrane)
   Genes: YALI1_C19814g [YALI1C19814g]

39. lysophosphatidylcholine acyltransferase (R530), EC 2.3.1.23
   1-acylglycerophosphocholine + acyl-CoA → phosphatidylcholine + CoA  (mitochondrial membrane)

40. lysoPC acyltransferase, mitochondrial membrane (R1727)
   1-acylglycerophosphocholine + acyl-CoA → phosphatidylcholine + CoA  (mitochondrial membrane)

41. phosphatidylserine decarboxylase (R629), EC 4.1.1.65
   H+_p+1 + phosphatidyl-L-serine → CO2 + phosphatidylethanolamine  (mitochondrial membrane)
   Genes: YALI1_D27274g [YALI1D27274g]

42. phosphatidylglycerolphosphate synthase (R1836), EC 2.7.8.5
   CDP-diacylglycerol + glycerol 3-phosphate → H+_p+1 + CMP + 3-(3-sn-phosphatidyl)-sn-glycerol 1-phosphate  (mitochondrial membrane)
   Genes: YALI1_E17162g [YALI1E17162g]

43. PGP phosphatase (R1722)
   H2O + 3-(3-sn-phosphatidyl)-sn-glycerol 1-phosphate → phosphate + phosphatidylglycerol  (mitochondrial membrane)
   Genes: YALI1_A13994g [YALI1A13994g]

44. PG phospholipase C (R1742), EC 3.1.4.2
   H2O + phosphatidylglycerol → H+_p+1 + glycerol 3-phosphate + diglyceride  (mitochondrial membrane)
   Genes: YALI1_F11605g [YALI1F11605g]

45. glycerol-3-phosphate dehydrogenase (fad) (R347), EC 1.1.5.3
   FAD + glycerol 3-phosphate → dihydroxyacetone phosphate + FADH2 + 2 H+_p+1  (mitochondria)
   Genes: YALI1_B18499g [YALI1B18499g]

46. glycerol-3-phosphate dehydrogenase (NAD) (R349), EC 1.1.1.8
   3 H+_p+1 + NADH + dihydroxyacetone phosphate → NAD + glycerol 3-phosphate  (mitochondria)
   Genes: YALI1_B04433g [YALI1B04433g]